Novobiocin biosynthesis - Saccharolobus islandicus L.S.2.15
KEGG pathway sis00401
Organism: Saccharolobus islandicus L.S.2.15 (Prokaryotes > Archaea > Thermoproteota > Saccharolobus)
Derived from the reference map by orthology, which does not show that the pathway is active here.
Class: Metabolism > Biosynthesis of other secondary metabolites

[Reactions]
* L-Tyrosine <=> 3-(4-Hydroxyphenyl)pyruvate. L-Tyrosine + 2-Oxoglutarate <=> 3-(4-Hydroxyphenyl)pyruvate + L-Glutamate (R00734, EC 2.6.1.1, 2.6.1.9). Catalysed by aspartate aminotransferase: LS215_1412; histidinol-phosphate aminotransferase: LS215_1648, LS215_1784.
* Prephenate => 3-(4-Hydroxyphenyl)pyruvate. Prephenate + NAD+ <=> 3-(4-Hydroxyphenyl)pyruvate + CO2 + NADH + H+ (R01728, EC 1.3.1.12). Catalysed by chorismate mutase / prephenate dehydrogenase: LS215_1939.
